AGORA2 Klebsiella pneumoniae subsp pneumoniae KpQ3: Purine catabolism
Organism: Klebsiella pneumoniae subsp pneumoniae KpQ3
16 reactions and 23 genes.
Reactions are grouped by the subsystem they have in other AGORA2 strains.

reaction | equation | compartment | EC | gene rule | PMID
5aizc decarboxylase | 5-amino-1-(5-phospho-D-ribosyl)imidazole-4-carboxylate + proton → 5-amino-1-(5-phospho-D-ribosyl)imidazole + Carbon dioxide | cytoplasm | 4.1.1.21 | (B819_RS05250 and B819_RS05255) or B819_RS05250 or B819_RS05255 | -
5-Hydroxyisourate amidohydrolase | 5-Hydroxyisourate + Water ⇌ 5-Hydroxy-2-oxo-4-ureido-2,5-dihydro-1H-imidazole-5-carboxylate + proton | cytoplasm | - | WP_004190994.1 or WP_004192401.1 or B819_RS08525 | -
Adenosine Deaminase | Adenosine + Water + proton → Inosine + Ammonium | cytoplasm | 3.5.4.4 | B819_RS12790 or WP_004151209.1 | -
Purine-Nucleoside Phosphorylase (Inosine) | Inosine + hydrogenphosphate ⇌ Hypoxanthine + alpha-D-Ribose 1-phosphate | cytoplasm | 2.4.2.1, 2.4.2.15 | B819_RS02960 or WP_002887789.1 | -
Purine-Nucleoside Phosphorylase (Deoxyinosine) | Deoxyinosine + hydrogenphosphate ⇌ 2-Deoxy-D-ribose 1-phosphate + Hypoxanthine | cytoplasm | 2.4.2.1, 2.4.2.4 | B819_RS02960 or WP_002887789.1 | -
Purine-Nucleoside Phosphorylase (Deoxyadenosine) | 2-deoxyadenosine + hydrogenphosphate ⇌ 2-Deoxy-D-ribose 1-phosphate + Adenine | cytoplasm | 2.4.2.1 | B819_RS02960 or WP_002887789.1 | -
Purine-Nucleoside Phosphorylase (Deoxyguanosine) | Deoxyguanosine + hydrogenphosphate ⇌ 2-Deoxy-D-ribose 1-phosphate + Guanine | cytoplasm | 2.4.2.1, 2.4.2.4 | B819_RS02960 or WP_002887789.1 | -
Guanine Deaminase | Guanine + Water + proton → Ammonium + Xanthine | cytoplasm | 3.5.4.3 | B819_RS11975 or WP_004189976.1 or WP_004151209.1 or B819_RS12790 | -
Xanthine phosphoribosyltransferase, reversible | Diphosphate + Xanthosine 5-phosphate ⇌ 5-Phospho-alpha-D-ribose 1-diphosphate + Xanthine | cytoplasm | 2.4.2.22, 2.4.2.8 | B819_RS03635 or B819_RS04205 or WP_002889733.1 | -
Purine-Nucleoside Phosphorylase (Guanosine) | Guanosine + hydrogenphosphate ⇌ Guanine + alpha-D-Ribose 1-phosphate | cytoplasm | 2.4.2.1, 2.4.2.15 | B819_RS02960 or WP_002887789.1 | -
Purine nucleoside:orthophosphate ribosyltransferase | Nebularine + hydrogenphosphate ⇌ Purine + alpha-D-Ribose 1-phosphate | cytoplasm | - | WP_002887789.1 | -
adenosine hydrolase | Adenosine + Water → Adenine + D-ribose | cytoplasm | 3.2.2.8 | B819_RS12565 or B819_RS03155 or B819_RS15295 or WP_004184774.1 | -
allantoinase | Allantoin + Water → allantoate + proton | cytoplasm | 3.5.2.5 | WP_004176098.1 | -
Allantoate amidinohydrolase | allantoate + Water ⇌ (-)-Ureidoglycolate + Urea | cytoplasm | 3.5.3.4 | WP_004191254.1 | -
(S)(+)-Allantoin racemase | Allantoin ⇌ (R)-Allantoin | cytoplasm | - | B819_RS11960 | -
5-Nucleotidase (IMP) | Water + IMP → Inosine + hydrogenphosphate | cytoplasm | 3.1.3.5, 3.1.3.99 | B819_RS05180 or B819_RS23790 | -